One subsystem of Aliivibrio_sp_A20_bc64_testmultiplegenomes (TheMEMOLab/SalmonMicrobialGenomeAtlas_SMGA), a genome-scale metabolic model of an organism or community that the file does not name: 4 reactions and 5 genes.
The model file names no subsystems; reactions are grouped by the subsystem or pathway that their identifiers have in BiGG, VMH, KEGG or MetaCyc, so a group may be only a fragment of its pathway.

1. acetyl CoA propanoyl CoA 2 C acetyltransferase, EC 2.3.1.16, 2.3.1.9
   Acetyl-CoA + Propanoyl-CoA <=> CoA + 2-Methyl-3-acetoacetyl-CoA  (cytosol)
   Genes: Aliivibrio_sp._A20_bc64__testmultiplegenomes.RAST.CDS.1487 or Aliivibrio_sp._A20_bc64__testmultiplegenomes.RAST.CDS.697

2. 2S 3S 3 hydroxy 2 methylbutanoyl CoA NAD plus oxidoreductase, EC 1.1.1.178, 1.1.1.35
   NAD+ + (S)-3-Hydroxy-2-methylbutyryl-CoA <=> H+ + NADH + 2-Methyl-3-acetoacetyl-CoA  (cytosol)
   Genes: Aliivibrio_sp._A20_bc64__testmultiplegenomes.RAST.CDS.696 or Aliivibrio_sp._A20_bc64__testmultiplegenomes.RAST.CDS.1488

3. 2S 3S 3 Hydroxy 2 methylbutanoyl CoA hydro liase, EC 4.2.1.17
   (S)-3-Hydroxy-2-methylbutyryl-CoA <=> H2O + Trans-2-Methylbut-2-enoyl-CoA  (cytosol)
   Genes: Aliivibrio_sp._A20_bc64__testmultiplegenomes.RAST.CDS.1633 or Aliivibrio_sp._A20_bc64__testmultiplegenomes.RAST.CDS.1488 or Aliivibrio_sp._A20_bc64__testmultiplegenomes.RAST.CDS.696

4. S 3 Hydroxyisobutyryl CoA hydro lyase, EC 4.2.1.17
   H2O + 2-Methylprop-2-enoyl-CoA <=> (S)-3-Hydroxyisobutyryl-CoA  (cytosol)
   Genes: Aliivibrio_sp._A20_bc64__testmultiplegenomes.RAST.CDS.696 or Aliivibrio_sp._A20_bc64__testmultiplegenomes.RAST.CDS.1633 or Aliivibrio_sp._A20_bc64__testmultiplegenomes.RAST.CDS.1488

Subsystem: Valine, leucine and isoleucine degradation